Cardiolipin Biosynthesis CL(i-16:0/a-17:0/a-21:0/a-25:0) (PW375074)

Organism: Homo sapiens
Category: Metabolic

Description
Cardiolipin (CL) is an important component of the inner mitochondrial membrane where it constitutes about 20% of the total lipid composition. It is essential for the optimal function of numerous enzymes that are involved in mitochondrial energy metabolism (Wikipedia). Cardiolipin biosynthesis occurs mainly in the mitochondria, but there also exists an alternative synthesis route for CDP-diacylglycerol that takes place in the endoplasmic reticulum. This second route may supplement this pathway. All membrane-localized enzymes are coloured dark green in the image. First, dihydroxyacetone phosphate (or glycerone phosphate) from glycolysis is used by the cytosolic enzyme glycerol-3-phosphate dehydrogenase [NAD(+)] to synthesize sn-glycerol 3-phosphate. Second, the mitochondrial outer membrane enzyme glycerol-3-phosphate acyltransferase esterifies an acyl-group to the sn-1 position of sn-glycerol 3-phosphate to form 1-acyl-sn-glycerol 3-phosphate (lysophosphatidic acid or LPA). Third, the enzyme 1-acyl-sn-glycerol-3-phosphate acyltransferase converts LPA into phosphatidic acid (PA or 1,2-diacyl-sn-glycerol 3-phosphate) by esterifying an acyl-group to the sn-2 position of the glycerol backbone. PA is then transferred to the inner mitochondrial membrane to continue cardiolipin synthesis. Fourth, magnesium-dependent phosphatidate cytidylyltransferase catalyzes the conversion of PA into CDP-diacylglycerol. Fifth, CDP-diacylglycerol--glycerol-3-phosphate 3-phosphatidyltransferase synthesizes phosphatidylglycerophosphate (PGP). Sixth, phosphatidylglycerophosphatase and protein-tyrosine phosphatase dephosphorylates PGP to form phosphatidylglycerol (PG). Last, cardiolipin synthase catalyzes the synthesis of cardiolipin by transferring a phosphatidyl group from a second CDP-diacylglycerol to PG. It requires a divalent metal cation cofactor.

Reactions among these elements
1. Dihydroxyacetone phosphate + NADH => Glycerol 3-phosphate + NAD; enzyme: Glycerol-3-phosphate dehydrogenase [NAD(+)], cytoplasmic (GPD1)

Proteins
Glycerol-3-phosphate dehydrogenase [NAD(+)], cytoplasmic (GPD1, P21695); 1-Acyl-sn-glycerol-3-phosphate acyltransferase epsilon (AGPAT5, Q9NUQ2); Phosphatidate cytidylyltransferase 2 (CDS2, O95674); CDP-diacylglycerol--glycerol-3-phosphate 3-phosphatidyltransferase, mitochondrial (PGS1, Q32NB8); Phosphatidylglycerophosphatase and protein-tyrosine phosphatase 1 (PTPMT1, Q8WUK0); Cardiolipin synthase (CRLS1, Q9UJA2); Glycerol-3-phosphate acyltransferase

Genes in the diagram
GPAM

Metabolites
Anteisoheptadecanoyl-CoA; CDP-DG(a-21:0/a-25:0); CDP-DG(i-16:0/a-17:0); Coenzyme A; Cytidine monophosphate; Cytidine triphosphate; Dihydroxyacetone phosphate; Glycerol 3-phosphate; Hydrogen Ion; Isohexadecanoyl-CoA; NAD; NADH; PG(16:0/16:0); Phosphate; Pyrophosphate; Water

References
PMID 16678169, PMID 21173190, PMID 22409430, PMID 16460752